KBase model GCF_000063605.1: Phenylalanine metabolism
Organism: Mycoplasmopsis agalactiae PG2
4 reactions.
The model file names no subsystems; reactions are grouped by the subsystem or pathway that their identifiers have in BiGG, VMH, KEGG or MetaCyc, so a group may be only a fragment of its pathway.

- NH3 + (E)-Cinnamate -> L-Phenylalanine in the cytosol. L-phenylalanine ammonia-lyase (trans-cinnamate-forming) (EC 4.3.1.24, 4.3.1.25, 4.3.1.5), no gene assigned. KEGG R00697.
- NADH + Acetate + 2 H+ + 4-Hydroxybenzoate -> 2 H2O + NAD + 4-Coumarate in the cytosol. rxn00970, no gene assigned. KEGG R01308.
- Pyruvate + Acetaldehyde -> 4-Hydroxy-2-oxovalerate in the cytosol. 4-hydroxy-2-oxopentanoate pyruvate-lyase (acetaldehyde-forming) (EC 4.1.3.39), no gene assigned. KEGG R00750.
- 4-Hydroxy-2-oxovalerate -> H2O + Oxopent-4-enoate in the cytosol. 2-oxopent-4-enoate hydratase (EC 4.2.1.80), no gene assigned. KEGG R02601.